Organism: Drosophila melanogaster
Category: Metabolic

## Description
A triglyceride (TG, triacylglycerol, TAG, or triacylglyceride) is an ester derived from glycerol and three fatty acids. Triglycerides are the main constituents of body fat in humans and other animals, as well as vegetable fat (Wikipedia). De novo biosynthesis of triglycerides is also known as the phosphatidic acid pathway. All membrane-localized enzymes are coloured dark green in the image. First, dihydroxyacetone phosphate (or glycerone phosphate) from glycolysis is used by the cytoplasmic enzyme glycerol-3-phosphate dehydrogenase [NAD(+)] to synthesize sn-glycerol 3-phosphate. Second, the mitochondrial outer membrane enzyme glycerol-3-phosphate acyltransferase esterifies an acyl-group to the sn-1 position of sn-glycerol 3-phosphate to form 1-acyl-sn-glycerol 3-phosphate (lysophosphatidic acid or LPA). The next three steps are localized to the endoplasmic reticulum membrane. The enzyme 1-acyl-sn-glycerol-3-phosphate acyltransferase converts LPA into phosphatidic acid (1,2-diacyl-sn-glycerol 3-phosphate) by esterifying an acyl-group to the sn-2 position of the glycerol backbone. Next, phosphatidate phosphatase catalyzes the conversion of phosphatidic acid into diacylglycerol. Last, the enzyme diacylglycerol O-acyltransferase synthesizes triacylglycerol from diacylglycerol and a fatty acyl-CoA.

## Reactions and transport
1. NADH + Dihydroxyacetone phosphate + Hydrogen Ion => NAD + Glycerol 3-phosphate; catalysed by Glycerol-3-phosphate dehydrogenase [NAD(+)], cytoplasmic (Gpdh)
2. Pentadecanoyl-CoA + Glycerol 3-phosphate => Coenzyme A + LPA(15:0/0:0); catalysed by BcDNA.GH07066 (mino)
3. Transport: LPA(15:0/0:0) [Mitochondrial Outer Membrane] => LPA(15:0/0:0) [Endoplasmic Reticulum Membrane]
4. Stearoyl-CoA + LPA(15:0/0:0) => PA(15:0/18:0) + Coenzyme A; catalysed by 1-acyl-sn-glycerol-3-phosphate acyltransferase (Agpat1)
5. PA(15:0/18:0) + Water => DG(15:0/18:0/0:0) + Phosphate; catalysed by Phosphatidate phosphatase (wun)
6. DG(15:0/18:0/0:0) + Arachidonyl-CoA => Coenzyme A + TG(15:0/18:0/20:4(5Z,8Z,11Z,14Z)); catalysed by O-acyltransferase (CG8112)

## Linked pathways
Glycolysis via Dihydroxyacetone phosphate

## Proteins
Putative phosphatidate phosphatase (wun, Q9V576); BcDNA.GH07066 (mino, Q9Y137); O-acyltransferase (CG8112, Q8MYW9); 1-acyl-sn-glycerol-3-phosphate acyltransferase (Agpat1, Q9VYJ4); Glycerol-3-phosphate dehydrogenase [NAD(+)], cytoplasmic (Gpdh, Q9VML0)

## Metabolites
Arachidonyl-CoA; Coenzyme A; DG(15:0/18:0/0:0); Dihydroxyacetone phosphate; Glycerol 3-phosphate; Hydrogen Ion; LPA(15:0/0:0); NAD; NADH; PA(15:0/18:0); Pentadecanoyl-CoA; Phosphate; Stearoyl-CoA; TG(15:0/18:0/20:4(5Z,8Z,11Z,14Z)); Water

Pathway: De Novo Triacylglycerol Biosynthesis TG(15:0/18:0/20:4(5Z,8Z,11Z,14Z)) (SMP0095912, PW096935)